Biosynthesis of cofactors - Bradyrhizobium arachidis (part 2 of 2)
KEGG pathway barh01240
Organism: Bradyrhizobium arachidis (Prokaryotes > Bacteria > Alphaproteobacteria > Bradyrhizobium)
Projected from a reference pathway through KEGG orthologs, so not all of it need apply to this organism.

[Riboflavin biosynthesis, plants and bacteria, GTP => riboflavin/FMN/FAD (module M00125, partly present)]
Step 3: 5-Amino-6-(5'-phosphoribosylamino)uracil => 5-Amino-6-(5'-phospho-D-ribitylamino)uracil. 5-Amino-6-(5'-phospho-D-ribitylamino)uracil + NADP+ <=> 5-Amino-6-(5'-phosphoribosylamino)uracil + NADPH + H+ (R03458, EC 1.1.1.193). Catalysed by diaminohydroxyphosphoribosylaminopyrimidine deaminase / 5-amino-6-(5-phosphoribosylamino)uracil reductase: ribD.
Step 4: 5-Amino-6-(5'-phospho-D-ribitylamino)uracil => 5-Amino-6-(1-D-ribitylamino)uracil. Reaction R07280. No gene is listed for this step.
Step 5: New starting compound: D-Ribulose 5-phosphate => L-3,4-Dihydroxybutan-2-one 4-phosphate. D-Ribulose 5-phosphate <=> L-3,4-Dihydroxybutan-2-one 4-phosphate + Formate (R07281, EC 4.1.99.12). Catalysed by 3,4-dihydroxy 2-butanone 4-phosphate synthase / GTP cyclohydrolase II: ribB.
Step 6: 5-Amino-6-(1-D-ribitylamino)uracil + L-3,4-Dihydroxybutan-2-one 4-phosphate => 6,7-Dimethyl-8-(D-ribityl)lumazine. 5-Amino-6-(1-D-ribitylamino)uracil + L-3,4-Dihydroxybutan-2-one 4-phosphate <=> 6,7-Dimethyl-8-(D-ribityl)lumazine + 2 H2O + Orthophosphate (R04457, EC 2.5.1.78). Catalysed by 6,7-dimethyl-8-ribityllumazine synthase: WN72_28025, WN72_42410.
Step 7: 6,7-Dimethyl-8-(D-ribityl)lumazine => Riboflavin. 2 6,7-Dimethyl-8-(D-ribityl)lumazine <=> Riboflavin + 5-Amino-6-(1-D-ribitylamino)uracil (R00066, EC 2.5.1.9). Catalysed by riboflavin synthase: WN72_28030.
Step 8: Riboflavin => FMN. ATP + Riboflavin <=> ADP + FMN (R00549, EC 2.7.1.26). Catalysed by riboflavin kinase / FMN adenylyltransferase: WN72_42560.
Step 9: FMN => FAD. ATP + FMN <=> Diphosphate + FAD (R00161, EC 2.7.7.2). Catalysed by riboflavin kinase / FMN adenylyltransferase: WN72_42560.

[Pimeloyl-ACP biosynthesis, BioC-BioH pathway, malonyl-ACP => pimeloyl-ACP (module M00572, partly present)]
Step 1: Malonyl-[acyl-carrier protein] => Malonyl-[acp] methyl ester. Reaction R09543. No gene is listed for this step.
Step 2: Malonyl-[acp] methyl ester => 3-Ketoglutaryl-[acp] methyl ester. Malonyl-[acp] methyl ester + Malonyl-[acyl-carrier protein] <=> 3-Ketoglutaryl-[acp] methyl ester + CO2 + Acyl-carrier protein (R10115, EC 2.3.1.179, 2.3.1.41). Catalysed by 3-oxoacyl-[acyl-carrier-protein] synthase I: WN72_00305; 3-oxoacyl-[acyl-carrier-protein] synthase II: fabF (WN72_12865), WN72_20465, WN72_20470, fabF (WN72_22065).
Step 3: 3-Ketoglutaryl-[acp] methyl ester => 3-Hydroxyglutaryl-[acp] methyl ester. 3-Ketoglutaryl-[acp] methyl ester + NADPH + H+ <=> 3-Hydroxyglutaryl-[acp] methyl ester + NADP+ (R10116, EC 1.1.1.100). Catalysed by 3-oxoacyl-[acyl-carrier protein] reductase: WN72_04250, WN72_06570, WN72_06575, WN72_09115, WN72_15090, WN72_16590, WN72_21710, fabG (WN72_22055), WN72_35190, WN72_35410, WN72_38185, WN72_40015, WN72_43690, WN72_44845, WN72_46120.
Step 4: 3-Hydroxyglutaryl-[acp] methyl ester => Enoylglutaryl-[acp] methyl ester. 3-Hydroxyglutaryl-[acp] methyl ester <=> Enoylglutaryl-[acp] methyl ester + H2O (R10117, EC 4.2.1.59). Catalysed by 3-hydroxyacyl-[acyl-carrier-protein] dehydratase: WN72_20475, fabZ (WN72_27185).
Step 5: Enoylglutaryl-[acp] methyl ester => Glutaryl-[acp] methyl ester. Enoylglutaryl-[acp] methyl ester + NADPH + H+ <=> Glutaryl-[acp] methyl ester + NADP+ (R10118, EC 1.3.1.10). Catalysed by enoyl-[acyl-carrier protein] reductase I: WN72_00300, WN72_13725, WN72_18320.
Step 6: Glutaryl-[acp] methyl ester => 3-Ketopimeloyl-[acp] methyl ester. Glutaryl-[acp] methyl ester + Malonyl-[acyl-carrier protein] <=> 3-Ketopimeloyl-[acp] methyl ester + CO2 + Acyl-carrier protein (R10119, EC 2.3.1.179, 2.3.1.41). Catalysed by 3-oxoacyl-[acyl-carrier-protein] synthase I: WN72_00305; 3-oxoacyl-[acyl-carrier-protein] synthase II: fabF, WN72_20465, WN72_20470.
Step 7: 3-Ketopimeloyl-[acp] methyl ester => 3-Hydroxypimeloyl-[acp] methyl ester. 3-Ketopimeloyl-[acp] methyl ester + NADPH + H+ <=> 3-Hydroxypimeloyl-[acp] methyl ester + NADP+ (R10120, EC 1.1.1.100). Catalysed by 3-oxoacyl-[acyl-carrier protein] reductase: WN72_04250, WN72_06570, WN72_06575, WN72_09115, WN72_15090, WN72_16590, WN72_21710, fabG, WN72_35190, WN72_35410, WN72_38185, WN72_40015, WN72_43690, WN72_44845, WN72_46120.
Step 8: 3-Hydroxypimeloyl-[acp] methyl ester => Enoylpimeloyl-[acp] methyl ester. 3-Hydroxypimeloyl-[acp] methyl ester <=> Enoylpimeloyl-[acp] methyl ester + H2O (R10121, EC 4.2.1.59). Catalysed by 3-hydroxyacyl-[acyl-carrier-protein] dehydratase: WN72_20475, fabZ.
Step 9: Enoylpimeloyl-[acp] methyl ester => Pimeloyl-[acyl-carrier protein] methyl ester. Enoylpimeloyl-[acp] methyl ester + NADPH + H+ <=> Pimeloyl-[acyl-carrier protein] methyl ester + NADP+ (R10122, EC 1.3.1.10). Catalysed by enoyl-[acyl-carrier protein] reductase I: WN72_00300, WN72_13725, WN72_18320.
Step 10: Pimeloyl-[acyl-carrier protein] methyl ester => Pimeloyl-[acyl-carrier protein]. Reaction R09725. No gene is listed for this step.

[NAD biosynthesis, tryptophan => quinolinate => NAD (module M00912, partly present)]
Step 1: L-Tryptophan => L-Formylkynurenine. L-Tryptophan + Oxygen <=> L-Formylkynurenine (R00678, EC 1.13.11.11). Catalysed by tryptophan 2,3-dioxygenase: kynA (WN72_22515).
Step 2: L-Formylkynurenine => L-Kynurenine. L-Formylkynurenine + H2O <=> Formate + L-Kynurenine (R01959, EC 3.5.1.9). Catalysed by arylformamidase: WN72_19785, WN72_22510.
Step 3: L-Kynurenine => 3-Hydroxy-L-kynurenine. Reaction R01960. No gene is listed for this step.
Step 4: 3-Hydroxy-L-kynurenine => 3-Hydroxyanthranilate. 3-Hydroxy-L-kynurenine + H2O <=> 3-Hydroxyanthranilate + L-Alanine (R02668, EC 3.7.1.3). Catalysed by kynureninase: kynU (WN72_22520).
Step 5: 3-Hydroxyanthranilate => 2-Amino-3-carboxymuconate semialdehyde. Reaction R02665. No gene is listed for this step.
Step 6: 2-Amino-3-carboxymuconate semialdehyde => Quinolinate. Quinolinate + H2O <=> 2-Amino-3-carboxymuconate semialdehyde (R04293). Non-enzymatic.
Step 7: Quinolinate => Nicotinate D-ribonucleotide. Reaction R03348 (nadC), as in step 3 of module M00115.
Step 8: Nicotinate D-ribonucleotide => Deamino-NAD+. Reaction R03005 (WN72_02145), as in step 4 of module M00115.
Step 9: Deamino-NAD+ => NAD+. Reaction R00189 (WN72_20315), as in step 5 of module M00115. Alternatively: Reaction R00257 (WN72_25910), as in step 5 of module M00115.

[De novo pyrimidine biosynthesis, glutamine (+ PRPP) => UMP (module M00051, partly present)]
Step 1: L-Glutamine => Carbamoyl phosphate. 2 ATP + L-Glutamine + HCO3- + H2O <=> 2 ADP + Orthophosphate + L-Glutamate + Carbamoyl phosphate (R00575, EC 6.3.5.5). Catalysed by carbamoyl-phosphate synthase large subunit: WN72_31430, WN72_41935; carbamoyl-phosphate synthase small subunit: WN72_41905.
Step 2: Carbamoyl phosphate => N-Carbamoyl-L-aspartate. Carbamoyl phosphate + L-Aspartate <=> Orthophosphate + N-Carbamoyl-L-aspartate (R01397, EC 2.1.3.2). Catalysed by aspartate carbamoyltransferase catalytic subunit: pyrB (WN72_28385).
Step 3: N-Carbamoyl-L-aspartate => (S)-Dihydroorotate. (S)-Dihydroorotate + H2O <=> N-Carbamoyl-L-aspartate (R01993, EC 3.5.2.3). Catalysed by dihydroorotase: WN72_13005, WN72_14015, WN72_19735, WN72_28390, WN72_46010.
Step 4: (S)-Dihydroorotate => Orotate. (S)-Dihydroorotate + Quinone <=> Orotate + Hydroquinone (R01868, EC 1.3.5.2). Catalysed by dihydroorotate dehydrogenase: WN72_03610.
Step 5: Orotate + 5-Phospho-alpha-D-ribose 1-diphosphate => Orotidine 5'-phosphate. Orotidine 5'-phosphate + Diphosphate <=> Orotate + 5-Phospho-alpha-D-ribose 1-diphosphate (R01870, EC 2.4.2.10). Catalysed by orotate phosphoribosyltransferase: WN72_03670.
Step 6: Orotidine 5'-phosphate => UMP. Orotidine 5'-phosphate <=> UMP + CO2 (R00965, EC 4.1.1.23). Catalysed by orotidine-5'-phosphate decarboxylase: WN72_00815.

[Thiamine biosynthesis, prokaryotes, AIR (+ DXP/glycine) => TMP/TPP (module M00895, partly present)]
Step 1: Sulfur-carrier protein => Adenylyl-[sulfur-carrier protein]. Reaction R07459. No gene is listed for this step.
Step 2: Adenylyl-[sulfur-carrier protein] => Thiocarboxy-[sulfur-carrier protein]. Reaction R07461. No gene is listed for this step.
Step 3: New starting compound: Glycine => Iminoglycine. Glycine + Oxygen <=> Iminoglycine + Hydrogen peroxide (R07463, EC 1.4.3.19). Catalysed by glycine oxidase: WN72_38100.
Step 4: 1-Deoxy-D-xylulose 5-phosphate + Iminoglycine + Thiocarboxy-[sulfur-carrier protein] => 2-[(2R,5Z)-2-Carboxy-4-methylthiazol-5(2H)-ylidene]ethyl phosphate. 1-Deoxy-D-xylulose 5-phosphate + Iminoglycine + Thiocarboxy-[sulfur-carrier protein] <=> 2-[(2R,5Z)-2-Carboxy-4-methylthiazol-5(2H)-ylidene]ethyl phosphate + Sulfur-carrier protein + 2 H2O (R10247, EC 2.8.1.10). Catalysed by thiazole synthase: WN72_38110.
Step 5: 2-[(2R,5Z)-2-Carboxy-4-methylthiazol-5(2H)-ylidene]ethyl phosphate => 2-(2-Carboxy-4-methylthiazol-5-yl)ethyl phosphate. Reaction R09977. No gene is listed for this step.
Step 6: New starting compound: Aminoimidazole ribotide => 4-Amino-2-methyl-5-(phosphooxymethyl)pyrimidine. Aminoimidazole ribotide + S-Adenosyl-L-methionine <=> 4-Amino-2-methyl-5-(phosphooxymethyl)pyrimidine + 5'-Deoxyadenosine + L-Methionine + Formate + CO (R03472, EC 4.1.99.17). Catalysed by phosphomethylpyrimidine synthase: WN72_38120.
Step 7: 4-Amino-2-methyl-5-(phosphooxymethyl)pyrimidine => 4-Amino-5-hydroxymethyl-2-methylpyrimidine diphosphate. ATP + 4-Amino-2-methyl-5-(phosphooxymethyl)pyrimidine <=> ADP + 4-Amino-5-hydroxymethyl-2-methylpyrimidine diphosphate (R04509, EC 2.7.4.7). Catalysed by hydroxymethylpyrimidine/phosphomethylpyrimidine kinase: thiD (WN72_32745).
Step 8: 4-Amino-5-hydroxymethyl-2-methylpyrimidine diphosphate + 2-(2-Carboxy-4-methylthiazol-5-yl)ethyl phosphate => Thiamin monophosphate. 4-Amino-5-hydroxymethyl-2-methylpyrimidine diphosphate + 2-(2-Carboxy-4-methylthiazol-5-yl)ethyl phosphate <=> Thiamin monophosphate + Diphosphate + CO2 (R10712, EC 2.5.1.3). Catalysed by thiamine-phosphate pyrophosphorylase: WN72_06725, WN72_38115.
Step 9: Thiamin monophosphate => Thiamin diphosphate. ATP + Thiamin monophosphate <=> ADP + Thiamin diphosphate (R00617, EC 2.7.4.16). Catalysed by thiamine-monophosphate kinase: thiL (WN72_28015).

[Pyridoxal phosphate biosynthesis, erythrose-4P => pyridoxal-P (module M00124, partly present)]
Step 1: D-Erythrose 4-phosphate <=> 4-Phospho-D-erythronate. Reaction R01825. No gene is listed for this step.
Step 2: 4-Phospho-D-erythronate <=> 2-Oxo-3-hydroxy-4-phosphobutanoate. Reaction R04210. No gene is listed for this step.
Step 3: 2-Oxo-3-hydroxy-4-phosphobutanoate <=> O-Phospho-4-hydroxy-L-threonine. O-Phospho-4-hydroxy-L-threonine + 2-Oxoglutarate <=> 2-Oxo-3-hydroxy-4-phosphobutanoate + L-Glutamate (R05085, EC 2.6.1.52). Catalysed by phosphoserine aminotransferase: WN72_42085.
Step 4: O-Phospho-4-hydroxy-L-threonine => 2-Amino-3-oxo-4-phosphonooxybutyrate. O-Phospho-4-hydroxy-L-threonine + NAD+ <=> 2-Amino-3-oxo-4-phosphonooxybutyrate + NADH + H+ (R05681, EC 1.1.1.262). Catalysed by 4-hydroxythreonine-4-phosphate dehydrogenase: WN72_22145, WN72_24085, WN72_39015.
Step 5: 2-Amino-3-oxo-4-phosphonooxybutyrate => 3-Amino-2-oxopropyl phosphate. 2-Amino-3-oxo-4-phosphonooxybutyrate <=> 3-Amino-2-oxopropyl phosphate + CO2 (R07406, EC 1.1.1.262). Catalysed by 4-hydroxythreonine-4-phosphate dehydrogenase: WN72_22145, WN72_24085, WN72_39015.
Step 6: 3-Amino-2-oxopropyl phosphate => Pyridoxine phosphate. 3-Amino-2-oxopropyl phosphate + 1-Deoxy-D-xylulose 5-phosphate <=> Pyridoxine phosphate + Orthophosphate + 2 H2O (R05838, EC 2.6.99.2). Catalysed by pyridoxine 5-phosphate synthase: WN72_28205.
Step 7: Pyridoxine phosphate => Pyridoxal phosphate. Pyridoxine phosphate + Oxygen <=> Hydrogen peroxide + Pyridoxal phosphate (R00278, EC 1.4.3.5). Catalysed by pyridoxamine 5'-phosphate oxidase: pdxH (WN72_13700).

[Ubiquinone biosynthesis, O2-independent, prokaryotes, chorismate (+ polyprenyl-PP) => ubiquinol (module M00989, partly present)]
Step 1: Chorismate <=> 4-Hydroxybenzoate. Reaction R01302. No gene is listed for this step.
Step 2: 4-Hydroxybenzoate + all-trans-Polyprenyl diphosphate => 4-Hydroxy-3-polyprenylbenzoate. all-trans-Polyprenyl diphosphate + 4-Hydroxybenzoate <=> 4-Hydroxy-3-polyprenylbenzoate + Diphosphate (R05000, EC 2.5.1.39). Catalysed by 4-hydroxybenzoate polyprenyltransferase: WN72_42740.
Step 3: 4-Hydroxy-3-polyprenylbenzoate => 2-Polyprenylphenol. 2-Polyprenylphenol + CO2 <=> 4-Hydroxy-3-polyprenylbenzoate (R04985, EC 4.1.1.98). Catalysed by flavin prenyltransferase: WN72_17940.
Step 4: 2-Polyprenylphenol => 2-Polyprenyl-6-hydroxyphenol. Reaction R13439. No gene is listed for this step.
Step 5: 2-Polyprenyl-6-hydroxyphenol => 2-Polyprenyl-6-methoxyphenol. 2-Polyprenyl-6-hydroxyphenol + S-Adenosyl-L-methionine <=> 2-Polyprenyl-6-methoxyphenol + S-Adenosyl-L-homocysteine (R08769, EC 2.1.1.222). Catalysed by 2-polyprenyl-6-hydroxyphenyl methylase / 3-demethylubiquinone-9 3-methyltransferase: WN72_02945.
Step 6: 2-Polyprenyl-6-methoxyphenol => 2-Methoxy-6-all-trans-polyprenyl-1,4-benzoquinol. Reaction R13440. No gene is listed for this step.
Step 7: 2-Methoxy-6-all-trans-polyprenyl-1,4-benzoquinol => 5-Methoxy-2-methyl-3-(all-trans-polyprenyl)benzene-1,4-diol. S-Adenosyl-L-methionine + 2-Methoxy-6-all-trans-polyprenyl-1,4-benzoquinol <=> S-Adenosyl-L-homocysteine + 5-Methoxy-2-methyl-3-(all-trans-polyprenyl)benzene-1,4-diol (R09737, EC 2.1.1.201). Catalysed by demethylmenaquinone methyltransferase / 2-methoxy-6-polyprenyl-1,4-benzoquinol methylase: WN72_00375.
Step 8: 5-Methoxy-2-methyl-3-(all-trans-polyprenyl)benzene-1,4-diol => 3-Demethylubiquinol. Reaction R13441. No gene is listed for this step.
Step 9: 3-Demethylubiquinol => Ubiquinol. S-Adenosyl-L-methionine + 3-Demethylubiquinol <=> S-Adenosyl-L-homocysteine + Ubiquinol (R12657, EC 2.1.1.64). Catalysed by 2-polyprenyl-6-hydroxyphenyl methylase / 3-demethylubiquinone-9 3-methyltransferase: WN72_02945.

[C1-unit interconversion, prokaryotes (module M00140, partly present)]
Step 1: Tetrahydrofolate => 5,10-Methylenetetrahydrofolate. 5,10-Methylenetetrahydrofolate + Glycine + H2O <=> Tetrahydrofolate + L-Serine (R00945, EC 2.1.2.1). Catalysed by glycine hydroxymethyltransferase: glyA (WN72_28045).
Step 2: 5,10-Methylenetetrahydrofolate <=> 5,10-Methenyltetrahydrofolate. 5,10-Methylenetetrahydrofolate + NADP+ <=> 5,10-Methenyltetrahydrofolate + NADPH (R01220, EC 1.5.1.5). Catalysed by methylenetetrahydrofolate dehydrogenase (NADP+) / methenyltetrahydrofolate cyclohydrolase: WN72_01535, WN72_09770.
Step 3: 5,10-Methenyltetrahydrofolate <=> 10-Formyltetrahydrofolate. 5,10-Methenyltetrahydrofolate + H2O <=> 10-Formyltetrahydrofolate + H+ (R01655, EC 3.5.4.9). Catalysed by methylenetetrahydrofolate dehydrogenase (NADP+) / methenyltetrahydrofolate cyclohydrolase: WN72_01535, WN72_09770.
Step 4: 10-Formyltetrahydrofolate => Tetrahydrofolate. Reaction R00943. No gene is listed for this step.

[Further reactions]
  Demethylmenaquinol => Menaquinol. Demethylmenaquinol + S-Adenosyl-L-methionine <=> Menaquinol + S-Adenosyl-L-homocysteine (R09736, EC 2.1.1.163). Catalysed by demethylmenaquinone methyltransferase / 2-methoxy-6-polyprenyl-1,4-benzoquinol methylase: WN72_00375.
  Coproporphyrin III => Fe-coproporphyrin III. Fe-coproporphyrin III + 2 H+ <=> Coproporphyrin III + Fe2+ (R11329, EC 4.99.1.9). Catalysed by protoporphyrin/coproporphyrin ferrochelatase: WN72_43550.
  D-Fructose 6-phosphate => D-Mannose 6-phosphate. D-Mannose 6-phosphate <=> D-Fructose 6-phosphate (R00772, EC 5.3.1.8). Catalysed by mannose-6-phosphate isomerase: WN72_36540.
  GDP-mannose <=> GDP-L-galactose (R00889, EC 5.1.3.18). Catalysed by GDP-D-mannose 3', 5'-epimerase: WN72_29130.
  Glycine => 5-Aminolevulinate. Succinyl-CoA + Glycine <=> 5-Aminolevulinate + CoA + CO2 (R00830, EC 2.3.1.37). Catalysed by 5-aminolevulinate synthase: hemA (WN72_45270).
  Sirohydrochlorin => Siroheme. Siroheme + 2 H+ <=> Fe2+ + Sirohydrochlorin (R02864, EC 4.99.1.4). Catalysed by uroporphyrin-III C-methyltransferase / precorrin-2 dehydrogenase / sirohydrochlorin ferrochelatase: cobA.
  D-Glucose 1-phosphate => UDP-glucose. UTP + D-Glucose 1-phosphate <=> Diphosphate + UDP-glucose (R00289, EC 2.7.7.9). Catalysed by UTP--glucose-1-phosphate uridylyltransferase: galU (WN72_06595).
  UDP-glucose => UDP-glucuronate. UDP-glucose + H2O + 2 NAD+ <=> UDP-glucuronate + 2 NADH + 2 H+ (R00286, EC 1.1.1.22). Catalysed by UDPglucose 6-dehydrogenase: WN72_03695, WN72_11995.
  L-Gulonate => L-Gulono-1,4-lactone. L-Gulono-1,4-lactone + H2O <=> L-Gulonate (R02933, EC 3.1.1.17). Catalysed by gluconolactonase: WN72_02445, WN72_15445, WN72_15490, WN72_16185, WN72_19110, WN72_30505, WN72_36835, WN72_38340, WN72_39985.
  3-Aminopropanal => beta-Alanine. 3-Aminopropanal + NAD+ + H2O <=> beta-Alanine + NADH + H+ (R00904, EC 1.2.1.3). Catalysed by aldehyde dehydrogenase (NAD+): WN72_15485, WN72_20265, WN72_43215.
  8-Amino-7-(carboxyamino)nonanoate => Dethiobiotin. 8-Amino-7-(carboxyamino)nonanoate + ATP <=> Dethiobiotin + ADP + Orthophosphate (R12934, EC 6.3.3.3). Catalysed by dethiobiotin synthetase: WN72_11080.
  Chorismate => 4-Amino-4-deoxychorismate. Chorismate + L-Glutamine <=> 4-Amino-4-deoxychorismate + L-Glutamate (R01716, EC 2.6.1.85). Catalysed by para-aminobenzoate synthetase component II: WN72_11045; para-aminobenzoate synthetase component I: pabB (WN72_11050).
  Phylloquinone => Phylloquinol. Phylloquinone + NADH + H+ <=> Phylloquinol + NAD+ (R03816, EC 1.6.5.2). Catalysed by NAD(P)H dehydrogenase (quinone): WN72_27125; NAD(P)H dehydrogenase (quinone): WN72_28440, WN72_43015.
  Heme => Heme O. Heme + H2O + trans,trans-Farnesyl diphosphate <=> Heme O + Diphosphate (R07411, EC 2.5.1.141). Catalysed by heme o synthase: WN72_45410.
  Heme O => Heme A. Heme O + H2O + 2 Acceptor <=> Heme A + 2 Reduced acceptor (R07412, EC 1.17.99.9). Catalysed by heme a synthase: WN72_27830.
  GTP => 7,8-Dihydroneopterin 3'-triphosphate. GTP + H2O <=> 7,8-Dihydroneopterin 3'-triphosphate + Formate (R00424, EC 3.5.4.16). Catalysed by GTP cyclohydrolase IA: folE.
  7,8-Dihydroneopterin 3'-triphosphate => 6-Pyruvoyltetrahydropterin. 7,8-Dihydroneopterin 3'-triphosphate <=> 6-Pyruvoyltetrahydropterin + Triphosphate (R04286, EC 4.2.3.12). Catalysed by 6-pyruvoyltetrahydropterin/6-carboxytetrahydropterin synthase: WN72_12630.
  4-Methyl-5-(2-phosphooxyethyl)thiazole + 4-Amino-5-hydroxymethyl-2-methylpyrimidine diphosphate => Thiamin monophosphate. 4-Amino-5-hydroxymethyl-2-methylpyrimidine diphosphate + 4-Methyl-5-(2-phosphooxyethyl)thiazole <=> Diphosphate + Thiamin monophosphate (R03223, EC 2.5.1.3). Catalysed by thiamine-phosphate pyrophosphorylase: WN72_06725, WN72_38115.
  Menaquinone => Menaquinol. Menaquinone + H+ + NADH <=> Menaquinol + NAD+ (R02964, EC 1.6.5.2). Catalysed by NAD(P)H dehydrogenase (quinone): WN72_27125; NAD(P)H dehydrogenase (quinone): WN72_28440, WN72_43015.
  NAD+ => NADP+. ATP + NAD+ <=> ADP + NADP+ (R00104, EC 2.7.1.23). Catalysed by NAD+ kinase: WN72_22950, WN72_30670.
  6-Hydroxymethyl-7,8-dihydropterin diphosphate => N-[(7,8-Dihydropterin-6-yl)methyl]-4-(beta-D-ribofuranosyl)aniline 5'-phosphate. 6-Hydroxymethyl-7,8-dihydropterin diphosphate + 4-(beta-D-Ribofuranosyl)aniline 5'-phosphate <=> N-[(7,8-Dihydropterin-6-yl)methyl]-4-(beta-D-ribofuranosyl)aniline 5'-phosphate + Diphosphate (R10339, EC 2.5.1.105). Catalysed by 7,8-dihydropterin-6-yl-methyl-4-(beta-D-ribofuranosyl)aminobenzene 5'-phosphate synthase: WN72_42230.
  Dihydrofolate <=> Folate. Dihydrofolate + NAD+ <=> Folate + NADH + H+ (R02235, EC 1.5.1.3). Catalysed by dihydrofolate reductase: WN72_37210.
  Folate => Tetrahydrofolate. Tetrahydrofolate + 2 NAD+ <=> Folate + 2 NADH + 2 H+ (R00937, EC 1.5.1.3). Catalysed by dihydrofolate reductase: WN72_37210.
  Tetrahydrofolate <=> THF-L-glutamate. ATP + Tetrahydrofolate + L-Glutamate <=> ADP + Orthophosphate + THF-L-glutamate (R00942, EC 6.3.2.17). Catalysed by dihydrofolate synthase / folylpolyglutamate synthase: WN72_00440.
  Folate => Tetrahydrofolate. Tetrahydrofolate + 2 NADP+ <=> Folate + 2 NADPH + 2 H+ (R00940, EC 1.5.1.3). Catalysed by dihydrofolate reductase: WN72_37210.
  Dihydrofolate <=> Folate. Dihydrofolate + NADP+ <=> Folate + NADPH + H+ (R02236, EC 1.5.1.3). Catalysed by dihydrofolate reductase: WN72_37210.
  UDP-glucuronate <=> UDP-D-galacturonate (R01385, EC 5.1.3.6). Catalysed by UDP-glucuronate 4-epimerase: WN72_19025, WN72_32890, WN72_33200.
  Thiamine => 5-(2-Hydroxyethyl)-4-methylthiazole + 4-Amino-5-hydroxymethyl-2-methylpyrimidine. Thiamine + H2O <=> 4-Amino-5-hydroxymethyl-2-methylpyrimidine + 5-(2-Hydroxyethyl)-4-methylthiazole + H+ (R02133, EC 3.5.99.2). Catalysed by thiaminase (transcriptional activator TenA): tenA (WN72_41985).
  4-Amino-5-hydroxymethyl-2-methylpyrimidine => 4-Amino-2-methyl-5-(phosphooxymethyl)pyrimidine. ATP + 4-Amino-5-hydroxymethyl-2-methylpyrimidine <=> ADP + 4-Amino-2-methyl-5-(phosphooxymethyl)pyrimidine (R03471, EC 2.7.1.49). Catalysed by hydroxymethylpyrimidine/phosphomethylpyrimidine kinase: thiD.
  Enzyme N6-(dihydrolipoyl)lysine <=> Enzyme N6-(lipoyl)lysine. Enzyme N6-(dihydrolipoyl)lysine + NAD+ <=> Enzyme N6-(lipoyl)lysine + NADH + H+ (R07618, EC 1.8.1.4). Catalysed by dihydrolipoyl dehydrogenase: WN72_02045, lpdA (WN72_26865), lpdA (WN72_40120), lpdA (WN72_44355).
  Pyridoxal <=> Pyridoxal phosphate. ATP + Pyridoxal <=> ADP + Pyridoxal phosphate (R00174, EC 2.7.1.35). Catalysed by pyridoxine kinase: WN72_23410.
  L-Methionine => S-Adenosyl-L-methionine. Orthophosphate + Diphosphate + S-Adenosyl-L-methionine <=> ATP + L-Methionine + H2O (R00177, EC 2.5.1.6). Catalysed by S-adenosylmethionine synthetase: WN72_33020.
  Nicotinamide => Nicotinate. Nicotinamide + H2O <=> Nicotinate + Ammonia (R01268, EC 3.5.1.19). Catalysed by nicotinamidase/pyrazinamidase: WN72_00850, WN72_25920.
  Nicotinate => Nicotinate D-ribonucleotide. Nicotinate D-ribonucleotide + Diphosphate + ADP + Orthophosphate <=> Nicotinate + 5-Phospho-alpha-D-ribose 1-diphosphate + ATP + H2O + H+ (R01724, EC 6.3.4.21). Catalysed by nicotinate phosphoribosyltransferase: pncB (WN72_11620).
  Cob(I)alamin => Cobamide coenzyme. ATP + Cob(I)alamin <=> Triphosphate + Cobamide coenzyme (R01492, EC 2.5.1.17). Catalysed by cob(I)alamin adenosyltransferase: WN72_22900, WN72_44080; cob(I)alamin adenosyltransferase: cobO.
  Pyridoxine <=> Pyridoxine phosphate. ATP + Pyridoxine <=> ADP + Pyridoxine phosphate (R01909, EC 2.7.1.35). Catalysed by pyridoxine kinase: WN72_23410.
  3-(4-Hydroxyphenyl)pyruvate => Homogentisate. 3-(4-Hydroxyphenyl)pyruvate + Oxygen <=> Homogentisate + CO2 (R02521, EC 1.13.11.27). Catalysed by 4-hydroxyphenylpyruvate dioxygenase: hppD (WN72_02635).
  L-Cysteine => [Enzyme]-S-sulfanylcysteine. [Enzyme]-cysteine + L-Cysteine <=> [Enzyme]-S-sulfanylcysteine + L-Alanine (R07460, EC 2.8.1.7). Catalysed by cysteine desulfurase: nifS (WN72_08615), WN72_23805.
  Reduced FMN => Dimethylbenzimidazole. Reduced FMN + Oxygen <=> Dimethylbenzimidazole + D-Erythrose 4-phosphate + H2O (R09083, EC 1.13.11.79). Catalysed by 5,6-dimethylbenzimidazole synthase: bluB (WN72_17780).
  7,8-Dihydrobiopterin => Tetrahydrobiopterin. Tetrahydrobiopterin + NADP+ <=> 7,8-Dihydrobiopterin + NADPH + H+ (R11765, EC 1.5.1.3). Catalysed by dihydrofolate reductase: WN72_37210.
  THF-polyglutamate <=> THF-polyglutamate. ATP + THF-polyglutamate(n) + L-Glutamate <=> ADP + Orthophosphate + THF-polyglutamate(n+1) (R04241, EC 6.3.2.17). Catalysed by dihydrofolate synthase / folylpolyglutamate synthase: WN72_00440.

[Modules complete in this genome]
  Tetrahydrofolate biosynthesis, GTP => THF (M00126)
  Adenine ribonucleotide biosynthesis, IMP => ADP,ATP (M00049)
  Pyrimidine ribonucleotide biosynthesis, UMP => UDP/UTP,CDP/CTP (M00052)
  NAD biosynthesis, aspartate => quinolinate => NAD (M00115)
  Glutathione biosynthesis, glutamate => glutathione (M00118)
  Pantothenate biosynthesis, valine/L-aspartate => pantothenate (M00119)
  Coenzyme A biosynthesis, pantothenate => CoA (M00120)
  Cobalamin biosynthesis, cobyrinate a,c-diamide => cobalamin (M00122)
  Biotin biosynthesis, pimeloyl-ACP/CoA => biotin (M00123)
  Lipoic acid biosynthesis, plants and bacteria, octanoyl-ACP => dihydrolipoyl-E2/H (M00881)
  Molybdenum cofactor biosynthesis, GTP => molybdenum cofactor (M00880)
  Cobalamin biosynthesis, aerobic, uroporphyrinogen III => precorrin 2 => cobyrinate a,c-diamide (M00925)
